One subsystem of mko_bigg_model (xinlia/BuildGEM), a genome-scale metabolic model of Methylomonas koyamae: 2 reactions.
The model file names no subsystems; reactions are grouped by the subsystem or pathway that their identifiers have in BiGG, VMH, KEGG or MetaCyc, so a group may be only a fragment of its pathway.

Boundary reactions, extracellular space, leaves the system: L-Malate; Pyruvate.

Subsystem: C4 photosynthetic carbon assimilation cycle, NADP-ME type